Transport in Leuconostoc gelidum subsp gasicomitatum LMG 18811 type strain LMG 18811
Subsystem of EMBL GEMs Leuconostoc gelidum subsp gasicomitatum LMG 18811 type strain LMG 18811, a genome-scale metabolic model of Leuconostoc gelidum subsp gasicomitatum LMG 18811 type strain LMG 18811. It holds 66 reactions and 76 genes.
The model file names no subsystems; reactions are grouped by the subsystem or pathway that their identifiers have in BiGG, VMH, KEGG or MetaCyc, so a group may be only a fragment of its pathway.

1. 2  hydroxymethyl phenol transport inout via proton symport (2HXMPt6)
   H+ [extracellular space] + 2 Hydroxymethyl phenol [extracellular space] ⇌ H+ [cytosol] + 2 Hydroxymethyl phenol [cytosol]

2. L arabinitol transport via passive diffusion (ABTt_1)
   L Arabinitol [extracellular space] ⇌ L Arabinitol [cytosol]

3. 4 aminobenzoate extracellular to cytosol (ABZtex)
   4-Aminobenzoate [extracellular space] ⇌ 4-Aminobenzoate [cytosol]

4. L-arabinose transport via proton symport (ARBt2r)
   L-Arabinose [extracellular space] + H+ [extracellular space] ⇌ L-Arabinose [cytosol] + H+ [cytosol]
   Genes: WP_013231149.1

5. Arbutin transport via PEPPyr PTS (ARBTpts)
   Phosphoenolpyruvate [cytosol] + Arbutin [extracellular space] → Arbutin 6-phosphate [cytosol] + Pyruvate [cytosol]
   Genes: WP_010386330.1 and WP_010391123.1 and WP_013231245.1

6. Calcium efflux  via ABC system (CA2abc1), EC 3.6.3, 3.6.3.8
   ATP [cytosol] + Calcium [cytosol] + H2O [cytosol] → ADP [cytosol] + H+ [cytosol] + Phosphate [cytosol] + Calcium [extracellular space]
   Genes: WP_010387618.1

7. Cellobiose transport via PEP:Pyr PTS (CELLBpts_1)
   Phosphoenolpyruvate [cytosol] + Cellobiose [extracellular space] → Pyruvate [periplasm] + 6pgg c [cytosol]
   Genes: WP_010387018.1 or WP_013231380.1

8. Choline transport via ABC system (CHLabc)
   ATP [cytosol] + H2O [cytosol] + Choline [extracellular space] → ADP [cytosol] + Choline [cytosol] + H+ [cytosol] + Phosphate [cytosol]
   Genes: WP_010384021.1 and WP_013232007.1

9. Cobalt transport via ABC system (COabc)
   ATP [cytosol] + H2O [cytosol] + Co2+ [extracellular space] → ADP [cytosol] + Co2+ [cytosol] + H+ [cytosol] + Phosphate [cytosol]
   Genes: (WP_010382954.1 and WP_013231195.1) or (WP_010387915.1 and WP_013231984.1 and WP_013231985.1)

10. Diacetyl transport out via proton antiport (DACTt3)
   H+ [extracellular space] + Diacetyl [cytosol] → H+ [cytosol] + Diacetyl [extracellular space]

11. D-alanine transport via proton symport (DALAt2r)
   D-Alanine [extracellular space] + H+ [extracellular space] ⇌ D-Alanine [cytosol] + H+ [cytosol]
   Genes: WP_013231724.1 or WP_013231792.1

12. Dodecanoate transport via proton symport (DDCAt2pp)
   Dodecanoate (n-C12:0) [periplasm] + H+ [periplasm] → Dodecanoate (n-C12:0) [cytosol] + H+ [cytosol]

13. Dextrin transport in via proton symport (DEXTRINt2)
   H+ [extracellular space] + Dextrin [extracellular space] → H+ [cytosol] + Dextrin [cytosol]

14. Dipeptide transport via ABC system  cgly (DIPEPabc15)
   ATP [cytosol] + H2O [cytosol] + Cys-Gly [extracellular space] → ADP [cytosol] + Cys-Gly [cytosol] + H+ [cytosol] + Phosphate [cytosol]
   Genes: WP_010016045.1 and WP_010390997.1 and WP_010390999.1 and WP_013231238.1

15. D-serine transport via proton symport (DSERt2)
   H+ [extracellular space] + D-Serine [extracellular space] ⇌ H+ [cytosol] + D-Serine [cytosol]
   Genes: WP_013231724.1 or WP_013231792.1

16. Iron (II) transport via ABC system (FE2abc)
   ATP [cytosol] + H2O [cytosol] + Fe2+ [extracellular space] → ADP [cytosol] + Fe2+ [cytosol] + H+ [cytosol] + Phosphate [cytosol]
   Genes: WP_010389552.1

17. Ferric iron uptake, plasma membrane (FE3t)
   Fe3+ [extracellular space] → Fe3+ [cytosol]

18. Iron  III  dicitrate transport via ABC system (FEDCabc)
   ATP [cytosol] + H2O [cytosol] + 2 Citrate [extracellular space] + Fe3+ [extracellular space] → ADP [cytosol] + 2 Citrate [cytosol] + Fe3+ [cytosol] + H+ [cytosol] + Phosphate [cytosol]

19. Folate transport via proton simport (FOLt)
   H+ [extracellular space] + Folate [extracellular space] ⇌ H+ [cytosol] + Folate [cytosol]

20. D-fructose transport via PEP:Pyr PTS (FRUpts)
   Phosphoenolpyruvate [cytosol] + D-Fructose [extracellular space] → D-Fructose 1-phosphate [cytosol] + Pyruvate [cytosol]
   Genes: WP_010386563.1 or (WP_010386330.1 and WP_010386563.1 and WP_013231245.1)

21. D gluconate transport via proton symport (GLCNt2ir)
   H+ [extracellular space] + D Gluconate [extracellular space] → H+ [cytosol] + D Gluconate [cytosol]
   Genes: WP_010386963.1

22. D-gluconate transport via proton symport, reversible (GLCNt2r)
   D-Gluconate [extracellular space] + H+ [extracellular space] ⇌ D-Gluconate [cytosol] + H+ [cytosol]
   Genes: WP_010386963.1 or WP_010390442.1

23. L-glutamine transport via ABC system (GLNabc), EC 3.6.3.21
   ATP [cytosol] + H2O [cytosol] + L-Glutamine [extracellular space] → ADP [cytosol] + L-Glutamine [cytosol] + H+ [cytosol] + Phosphate [cytosol]
   Genes: WP_010390557.1 and WP_010390559.1 and WP_010390561.1 and WP_013231176.1

24. L-glutamate transport via ABC system (GLUabc), EC 3.6.3.21
   ATP [cytosol] + H2O [cytosol] + L-Glutamate [extracellular space] → ADP [cytosol] + L-Glutamate [cytosol] + H+ [cytosol] + Phosphate [cytosol]
   Genes: WP_013231712.1 and WP_041771847.1

25. Glycine betaine transport via ABC system (GLYBabc)
   ATP [cytosol] + H2O [cytosol] + Glycine betaine [extracellular space] → ADP [cytosol] + Glycine betaine [cytosol] + H+ [cytosol] + Phosphate [cytosol]
   Genes: (WP_010384021.1 and WP_013232007.1) or (WP_010384628.1 and WP_013231329.1)

26. Glycine betaine transport via proton symport, reversible (GLYBt2r)
   Glycine betaine [extracellular space] + H+ [extracellular space] ⇌ Glycine betaine [cytosol] + H+ [cytosol]

27. Sn-Glycerol 3-phosphate transport via ABC system (GLYC3Pabc), EC 3.6.3.20
   ATP [cytosol] + H2O [cytosol] + Glycerol 3-phosphate [extracellular space] → ADP [cytosol] + Glycerol 3-phosphate [cytosol] + H+ [cytosol] + Phosphate [cytosol]
   Genes: WP_013231128.1 and WP_013231630.1 and WP_029510889.1

28. Glycerol transport via uniport (facilitated diffusion) (GLYCt1)
   Glycerol [extracellular space] → Glycerol [cytosol]
   Genes: WP_013231727.1

29. Hexadecanoate transport via proton symport (HDCAt2pp)
   H+ [periplasm] + Hexadecanoate (n-C16:0) [periplasm] → H+ [cytosol] + Hexadecanoate (n-C16:0) [cytosol]

30. L histidine reversible transport via proton symport (HISt2r)
   H+ [extracellular space] + L-Histidine [extracellular space] ⇌ H+ [cytosol] + L-Histidine [cytosol]
   Genes: WP_010388426.1

31. Ydroxyphenylacetate transport in via proton symporter (HPACt2r)
   H+ [extracellular space] + 4-Hydroxyphenylacetate [extracellular space] ⇌ H+ [cytosol] + 4-Hydroxyphenylacetate [cytosol]

32. Hydroquinone transport inout via proton symport (HQNt6)
   H+ [extracellular space] + Hydroquinone [extracellular space] ⇌ H+ [cytosol] + Hydroquinone [cytosol]

33. Isethionate transport via ABC system (ISTNTabc)
   ATP [cytosol] + H2O [cytosol] + Isethionate [extracellular space] → ADP [cytosol] + H+ [cytosol] + Phosphate [cytosol] + Isethionate [cytosol]

34. Namalate symporter (MALt4)
   L-Malate [extracellular space] + Sodium [extracellular space] → L-Malate [cytosol] + Sodium [cytosol]
   Genes: WP_013231549.1

35. Maltose transport via ABC system (MALTabc), EC 3.6.3.19
   ATP [cytosol] + H2O [cytosol] + Maltose [extracellular space] → ADP [cytosol] + H+ [cytosol] + Maltose [cytosol] + Phosphate [cytosol]
   Genes: WP_010383210.1 and WP_013231685.1 and WP_013231686.1

36. MALTHPabc
   ATP [cytosol] + H2O [cytosol] + Maltoheptaose [extracellular space] → ADP [cytosol] + H+ [cytosol] + Maltoheptaose [cytosol] + Phosphate [cytosol]

37. L-methionine transport via ABC system (METabc)
   ATP [cytosol] + H2O [cytosol] + L-Methionine [extracellular space] → ADP [cytosol] + H+ [cytosol] + L-Methionine [cytosol] + Phosphate [cytosol]
   Genes: (WP_010387624.1 and WP_010387629.1 and WP_013231279.1) or (WP_010387629.1 and WP_013231084.1 and WP_013231279.1) or (WP_010388100.1 and WP_010388102.1 and WP_010388103.1 and WP_013231092.1)

38. L methionine S oxide transport via ABC system (METSabc)
   ATP [cytosol] + H2O [cytosol] + L Methionine S oxide [extracellular space] → ADP [cytosol] + H+ [cytosol] + Phosphate [cytosol] + L Methionine S oxide [cytosol]
   Genes: (WP_010387629.1 and WP_013231084.1 and WP_013231279.1) or (WP_010388100.1 and WP_010388102.1 and WP_010388103.1 and WP_013231092.1)

39. Magnesium transport via ABC system (MG2abc), EC 3.6.3.2
   ATP [cytosol] + H2O [cytosol] + Magnesium [extracellular space] → ADP [cytosol] + H+ [cytosol] + Magnesium [cytosol] + Phosphate [cytosol]
   Genes: WP_013232080.1

40. Magnesium transport in/out via permease (no H+) (MGt5)
   Magnesium [extracellular space] → Magnesium [cytosol]
   Genes: WP_010387868.1

41. Manganese transport via ABC system (MNabc), EC 3.6.3.35
   ATP [cytosol] + H2O [cytosol] + Mn2+ [extracellular space] → ADP [cytosol] + H+ [cytosol] + Mn2+ [cytosol] + Phosphate [cytosol]
   Genes: WP_010382971.1 and WP_013231141.1 and WP_081457736.1

42. Manganese transport in via proton symport (MNt2)
   H+ [extracellular space] + Mn2+ [extracellular space] → H+ [cytosol] + Mn2+ [cytosol]
   Genes: WP_010388729.1

43. Sodium proton antiporter (H:NA is 2) (NAt3_2)
   Sodium [cytosol] + 2 H+ [extracellular space] → 2 H+ [cytosol] + Sodium [extracellular space]
   Genes: WP_013231799.1

44. Nickel transport via ABC system (NIabc), EC 3.6.3.24
   ATP [cytosol] + H2O [cytosol] + Nickel [extracellular space] → ADP [cytosol] + H+ [cytosol] + Nickel [cytosol] + Phosphate [cytosol]
   Genes: WP_010382988.1

45. Nitrate transport in via proton symport (NO3t2)
   H+ [extracellular space] + Nitrate [extracellular space] → H+ [cytosol] + Nitrate [cytosol]

46. Octadecanoate transport via proton symport (OCDCAt2pp)
   H+ [periplasm] + Octadecanoate (n-C18:0) [periplasm] → H+ [cytosol] + Octadecanoate (n-C18:0) [cytosol]

47. Octadecenoate transport via proton symport (OCDCEAt2pp)
   H+ [periplasm] + Octadecenoate (n-C18:1) [periplasm] → H+ [cytosol] + Octadecenoate (n-C18:1) [cytosol]

48. Pdima translocase (PDIMAT)
   Phthiocerol dimycocerosate A (Mtb) [cytosol] → Phthiocerol dimycocerosate A (Mtb) [extracellular space]

49. Phosphate transport via ABC system (PIabc), EC 3.6.3.27
   ATP [cytosol] + H2O [cytosol] + Phosphate [extracellular space] → ADP [cytosol] + H+ [cytosol] + 2 Phosphate [cytosol]
   Genes: WP_010385946.1 or (WP_010385941.1 and WP_010385946.1 and WP_013231403.1 and WP_013231405.1)

50. L-proline transport via ABC system (PROabc)
   ATP [cytosol] + H2O [cytosol] + L-Proline [extracellular space] → ADP [cytosol] + H+ [cytosol] + Phosphate [cytosol] + L-Proline [cytosol]
   Genes: (WP_010384021.1 and WP_013232007.1) or (WP_010384628.1 and WP_013231329.1)

51. Riboflavin transport in via proton symport (RIBFLVt2)
   H+ [extracellular space] + Riboflavin [extracellular space] → H+ [cytosol] + Riboflavin [cytosol]

52. Salicin transport via PEP:Pyr PTS (SALCpts)
   Phosphoenolpyruvate [cytosol] + Salicin [extracellular space] → Pyruvate [cytosol] + Salicin 6-phosphate [cytosol]
   Genes: WP_010386330.1 and WP_010391123.1 and WP_013231245.1

53. L serine reversible transport via proton symport (SERt2r)
   H+ [extracellular space] + L-Serine [extracellular space] ⇌ H+ [cytosol] + L-Serine [cytosol]
   Genes: WP_013231724.1 or WP_013231792.1

54. Spermidine transport via ABC system (SPMDabc), EC 3.6.3.31
   ATP [cytosol] + H2O [cytosol] + Spermidine [extracellular space] → ADP [cytosol] + H+ [cytosol] + Phosphate [cytosol] + Spermidine [cytosol]
   Genes: WP_010390482.1 and WP_013231990.1 and WP_013231991.1 and WP_041771790.1

55. Sucrose transport via PEP:Pyr PTS (SUCpts)
   Phosphoenolpyruvate [cytosol] + Sucrose [extracellular space] → Pyruvate [cytosol] + Sucrose 6-phosphate [cytosol]
   Genes: WP_010390278.1 or (WP_010386330.1 and WP_013231085.1 and WP_013231245.1)

56. L tryptophan reversible transport via proton symport (TRPt2r)
   H+ [extracellular space] + L-Tryptophan [extracellular space] ⇌ H+ [cytosol] + L-Tryptophan [cytosol]

57. Tetradecanoate transport via proton symport (TTDCAt2pp)
   H+ [periplasm] + Tetradecanoate (n-C14:0) [periplasm] → H+ [cytosol] + Tetradecanoate (n-C14:0) [cytosol]

58. Uracil transport in via proton symport (URAt2)
   H+ [extracellular space] + Uracil [extracellular space] → H+ [cytosol] + Uracil [cytosol]
   Genes: WP_013232012.1

59. L valine reversible transport via proton symport (VALt2r)
   H+ [extracellular space] + L-Valine [extracellular space] ⇌ H+ [cytosol] + L-Valine [cytosol]

60. D-xylose transport in via proton symport (XYLt2)
   H+ [extracellular space] + D-Xylose [extracellular space] → H+ [cytosol] + D-Xylose [cytosol]
   Genes: WP_013231632.1

61. Copper transport via ABC system (Cuabc), EC 3.6.3.4
   ATP [cytosol] + H2O [cytosol] + Cu2+ [extracellular space] → ADP [cytosol] + Cu2+ [cytosol] + H+ [cytosol] + Phosphate [cytosol]

62. Copper export via ATPase (Cut1), EC 3.6.3.4
   ATP [cytosol] + Cu2+ [cytosol] + H2O [cytosol] → ADP [cytosol] + H+ [cytosol] + Phosphate [cytosol] + Cu2+ [extracellular space]
   Genes: WP_041771889.1

63. D-ribose transport via ABC system (RIBabc), EC 3.6.3.17
   ATP [cytosol] + H2O [cytosol] + D-Ribose [extracellular space] → ADP [cytosol] + H+ [cytosol] + Phosphate [cytosol] + D-Ribose [cytosol]
   Genes: (WP_010386821.1 and WP_010390406.1) or (WP_010386821.1 and WP_010388067.1 and WP_013231081.1 and WP_013231082.1)

64. D ribose transport out via ABC system (RIBabc1)
   ATP [cytosol] + H2O [cytosol] + D-Ribose [cytosol] → ADP [cytosol] + H+ [cytosol] + Phosphate [cytosol] + D-Ribose [extracellular space]
   Genes: WP_010386821.1 and WP_010388067.1 and WP_013231081.1 and WP_013231082.1

65. Zinc transport out via antiport (ZN2t4)
   Zinc [cytosol] + H+ [extracellular space] + Potassium [extracellular space] → H+ [cytosol] + Potassium [cytosol] + Zinc [extracellular space]
   Genes: WP_013231954.1

66. Zinc transport via ABC system (ZNabc), EC 3.6.3.5
   ATP [cytosol] + H2O [cytosol] + Zinc [extracellular space] → ADP [cytosol] + H+ [cytosol] + Phosphate [cytosol] + Zinc [cytosol]
   Genes: WP_010382971.1 and WP_013231141.1 and WP_081457736.1